Pathway: Teichoic acid biosynthesis - Corynebacterium pseudotuberculosis 31
KEGG pathway cop00552
Organism: Corynebacterium pseudotuberculosis 31 (Prokaryotes > Bacteria > Actinomycetota > Corynebacterium)
Genes are placed on KEGG's reference pathway by orthology. The organism may not use every step.
Class: Metabolism > Glycan biosynthesis and metabolism

[Reactions]
* di-trans,poly-cis-Undecaprenyl diphosphate => di-trans,poly-cis-Undecaprenyl phosphate. di-trans,poly-cis-Undecaprenyl diphosphate + H2O <=> di-trans,poly-cis-Undecaprenyl phosphate + Orthophosphate (R05627, EC 3.6.1.27). Catalysed by undecaprenyl-diphosphatase: CP31_05680.
* UDP-N-acetyl-D-glucosamine + di-trans,poly-cis-Undecaprenyl phosphate => N-Acetyl-alpha-D-glucosaminyl-diphospho-ditrans,octacis-undecaprenol. UDP-N-acetyl-D-glucosamine + di-trans,poly-cis-Undecaprenyl phosphate <=> N-Acetyl-alpha-D-glucosaminyl-diphospho-ditrans,octacis-undecaprenol + UMP (R12859, EC 2.7.8.33). Catalysed by UDP-GlcNAc:undecaprenyl-phosphate/decaprenyl-phosphate GlcNAc-1-phosphate transferase: CP31_04600.
